One subsystem of Path2Models BMID000000141935, a genome-scale metabolic model of Flavobacteriaceae bacterium (strain 3519-10): 2 reactions and 4 genes.
The model assigns no subsystems; reactions are grouped by the KEGG pathway of their KEGG reaction, so a group may be only a fragment of its pathway. Arrows are two-way because the pipeline did not curate directions.

1. L-tyrosine:2-oxoglutarate aminotransferase, EC 2.6.1.1, 2.6.1.5, 2.6.1.57, 2.6.1.9
   2-oxoglutarate + L-tyrosine zwitterion <=> 3-(4-hydroxyphenyl)pyruvate + L-glutamate  (intracellular)
   Genes: FIC_01345 or FIC_01433 or FIC_02175 or FIC_00843

2. L-Tyrosine:oxygen oxidoreductase (deaminating), EC 1.4.3.2
   H(+) + H2O + dioxygen + L-tyrosine zwitterion <=> H(+) + NH4(+) + 3-(4-hydroxyphenyl)pyruvate + hydrogen peroxide  (intracellular)
   Genes: FIC_00843 or FIC_01345 or FIC_01433 or FIC_02175

Subsystem: Isoquinoline alkaloid biosynthesis